AGORA 1.03 Corynebacterium ammoniagenes DSM 20306: Citric acid cycle
Organism: Corynebacterium ammoniagenes DSM 20306
19 reactions and 19 genes.

- Citrate <=> Isocitrate in the cytosol. Aconitase (EC 4.2.1.3), encoded by 649754.3.peg.2250 or 649754.3.peg.397.
- cis-Aconitate + H2O <=> Isocitrate in the cytosol. aconitase (half-reaction B, Isocitrate hydro-lyase) (EC 4.2.1.3), encoded by g.2775.peg.1901 and (g.2775.peg.1768 or g.2775.peg.1901).
- Isocitrate + NADP+ => 2-Oxoglutarate + CO2 + NADPH in the cytosol. Isocitrate Dehydrogenase (NADP), encoded by 649754.3.peg.2417.
- Citrate <=> cis-Aconitate + H2O in the cytosol. aconitase (half-reaction A, Citrate hydro-lyase) (EC 4.2.1.3), encoded by g.2775.peg.1901 and (g.2775.peg.1901 or g.2775.peg.1768).
- Citrate + CoA + H+ <=> Acetyl-CoA + H2O + Oxaloacetate in the cytosol. Oxaloacetate synthase, reversible, encoded by 649754.3.peg.775.
- (S)-malate(2-) + NAD+ <=> H+ + NADH + Oxaloacetate in the cytosol. Malate Dehydrogenase (EC 1.1.1.299, 1.1.1.37), encoded by 649754.3.peg.1194 or 649754.3.peg.2333.
- ITP(3-) + Oxaloacetate => CO2 + IDP(3-) + Phosphoenolpyruvate in the cytosol. ITP oxaloacetate carboxy lyase adding ITP phosphoenolpyruvate forming, irreversible, encoded by g.2775.peg.1833.
- FADH2 + Ubiquinone-8 <=> FAD + Ubiquinol-8 in the cytosol. succinate dehyrdogenase, encoded by g.2775.peg.2419 and g.2775.peg.2218.
- Fumarate + Menaquinol 8 => Menaquinone 8 + Succinate in the cytosol. fumarate reductase, encoded by 649754.3.peg.914 and 649754.3.peg.915 and 649754.3.peg.916.
- (S)-malate(2-) + Menaquinone 8 => Menaquinol 8 + Oxaloacetate in the cytosol. Malate dehydrogenase (menaquinone 8 as acceptor), encoded by 649754.3.peg.167.
- Menaquinone 8 + Succinate => Fumarate + Menaquinol 8 in the cytosol. succinate dehydrogenase (irreversible) (menaquinone8), encoded by 649754.3.peg.914 and 649754.3.peg.915 and 649754.3.peg.916.
- 2-Demethylmenaquinol 8 + Fumarate => 2-Demethylmenaquinone 8 + Succinate in the cytosol. fumarate reductase (EC 1.3.99.1), encoded by 649754.3.peg.914 and 649754.3.peg.915 and 649754.3.peg.916.
- FAD + Succinate <=> FADH2 + Fumarate in the cytosol. succinate dehydrogenase (EC 1.3.5.1), encoded by unknown gene and g.2775.peg.2419 and g.2775.peg.2218.
- Fumarate + Ubiquinol-8 => Ubiquinone-8 + Succinate in the cytosol. fumarate reductase, no gene assigned.
- Ubiquinone-8 + Succinate => Fumarate + Ubiquinol-8 in the cytosol. succinate dehydrogenase (irreversible), encoded by 649754.3.peg.914 and 649754.3.peg.915 and 649754.3.peg.916.
- Fumarate + H2O <=> (S)-malate(2-) in the cytosol. Fumarase (EC 4.2.1.2), encoded by 649754.3.peg.640.
- FAD + (S)-malate(2-) => FADH2 + Oxaloacetate in the cytosol. (S)-Malate:FAD oxidoreductase, irreversible, encoded by g.2775.peg.479.
- (S)-malate(2-) + Ubiquinone-8 => Oxaloacetate + Ubiquinol-8 in the cytosol. Malate dehydrogenase (ubiquinone 8 as acceptor), encoded by 649754.3.peg.167.
- ATP + CoA + Succinate <=> ADP + phosphate + Succinyl-CoA in the cytosol. succinyl-CoA synthetase (ADP-forming) (EC 6.2.1.5), encoded by 649754.3.peg.1079 or 649754.3.peg.1080.

Genes: 649754.3.peg.2250, 649754.3.peg.397, g.2775.peg.1901, g.2775.peg.1768, 649754.3.peg.914, 649754.3.peg.915, 649754.3.peg.916, 649754.3.peg.640, 649754.3.peg.2417, g.2775.peg.479, 649754.3.peg.1194, 649754.3.peg.2333, 649754.3.peg.167, g.2775.peg.1833, 649754.3.peg.775, g.2775.peg.2419, g.2775.peg.2218, 649754.3.peg.1079, 649754.3.peg.1080